poly(glycerol phosphate) wall teichoic acid biosynthesis in Streptococcus gordonii str. Challis substr. CH1
Subsystem of Generated by homology with MetaCyc database (JunGeng/Microbiota-D3), a genome-scale metabolic model of Streptococcus gordonii str. Challis substr. CH1. It holds 3 reactions and 3 genes.

- di-trans,octa-cis-undecaprenyl phosphate + UDP-N-acetyl-alpha-D-glucosamine => N-acetyl-alpha-D-glucosaminyldiphospho-ditrans,octacis-undecaprenol + UMP in the system. undecaprenyl-phosphate N-acetylglucosaminyl 1-phosphate transferase;UDP-N-acetylglucosaminemdashundecaprenyl-phosphate N-acetylglucosaminephosphotransferase (EC 2.7.8.33), encoded by WP_008809635.1. Rhea 28091; KEGG R08856.
- D-Ala-DltC + L-1-PHOSPHATIDYL-GLYCEROL => 1-Phosphatidyl-2-O-D-Ala-Glycerol + ACP in the system. D-alanine carrier protein:PG D-alanyltransferase, encoded by WP_011999606.1.
- ATP + D-alanine + ACP => AMP + D-Ala-DltC + diphosphate in the system. D-alanine--[D-alanyl carrier protein] ligase;D-alanine--[D-alanine carrier protein] ligase (EC 6.2.1.54), encoded by WP_041789448.1.